One subsystem of AGORA2 Escherichia coli O104 H4 str Ec11 4987, a genome-scale metabolic model of Escherichia coli O104 H4 str Ec11 4987, version 2.01: 29 reactions and 36 genes.

1. 4-amino-4-deoxychorismate synthase, EC 2.6.1.85
   chorismate + L-glutamine → 4-amino-4-deoxychorismate + L-glutamate  (cytosol)
   Genes: 1240763.3.2101_21.peg or 1240763.3.323_22.peg

2. 4-aminobenzoate synthase, EC 4.1.3.38
   4-amino-4-deoxychorismate → 4-Aminobenzoate + proton + Pyruvate  (cytosol)
   Genes: 1240763.3.4720.peg

3. dihydropteroate synthase, EC 2.5.1.15
   2-Amino-4-hydroxy-6-hydroxymethyl-7,8-dihydropteridine + 4-Aminobenzoate → Dihydropteroate + Water  (cytosol)
   Genes: (WP_000259029.1 or WP_000764731.1 or BAE69_RS09730) or WP_000445231.1

4. dihydrofolate synthase, EC 6.3.2.12
   ATP + Dihydropteroate + L-glutamate → ADP + 7,8-Dihydrofolate + proton + hydrogenphosphate  (cytosol)
   Genes: 1240763.3.930_11_19.peg

5. dihydrofolate reductase, EC 1.5.1.3
   7,8-Dihydrofolate + Nicotinamide adenine dinucleotide phosphate ⇌ Folate + Nicotinamide adenine dinucleotide phosphate - reduced  (cytosol)
   Genes: BAE69_RS00280 or (BAE69_RS12345 or WP_000624375.1 or BAE69_RS17075)

6. Dihydrofolate Reductase, EC 1.5.1.3
   7,8-Dihydrofolate + proton + Nicotinamide adenine dinucleotide phosphate - reduced ⇌ Nicotinamide adenine dinucleotide phosphate + 5,6,7,8-Tetrahydrofolate  (cytosol)
   Genes: 1240763.3.3407_12.peg

7. 5-Formyltetrahydrofolate:L-glutamate N-formiminotransferase
   5-formyltetrahydrofolate(2-) + L-glutamate ⇌ proton + N-Formyl-L-glutamate + 5,6,7,8-Tetrahydrofolate  (cytosol)
   Genes: BAE69_RS10240 or WP_000004454.1

8. TetrahydrofolateL-glutamate gamma-ligase (ADP-forming), EC 6.3.2.17
   ATP + L-glutamate + 5,6,7,8-Tetrahydrofolate → ADP + proton + hydrogenphosphate + Tetrahydrofolyl-[Glu](2)  (cytosol)
   Genes: 1240763.3.930_11_19.peg

9. Glutamate formiminotransferase (EC 2.1.2.5) @ Glutamate formyltransferase
   5-Formiminotetrahydrofolate + L-glutamate ⇌ N-Formimidoyl-L-glutamate + proton + 5,6,7,8-Tetrahydrofolate  (cytosol)
   Genes: BAE69_RS10240 or WP_000004454.1

10. Glycine Cleavage System, EC 2.1.2.10
   Glycine + Nicotinamide adenine dinucleotide + 5,6,7,8-Tetrahydrofolate → Carbon dioxide + 5,10-Methylenetetrahydrofolate + Nicotinamide adenine dinucleotide - reduced + Ammonium  (cytosol)
   Genes: BAE69_RS05770 or WP_000173474.1 or WP_001028614.1

11. methylenetetrahydrofolate reductase NADPH2, EC 1.5.1.20
   5-Methyltetrahydrofolate + Nicotinamide adenine dinucleotide phosphate ⇌ 2 proton + 5,10-Methylenetetrahydrofolate + Nicotinamide adenine dinucleotide phosphate - reduced  (cytosol)
   Genes: WP_000007520.1 or BAE69_RS14120

12. Methylenetetrahydrofolate Dehydrogenase (NADP), EC 1.5.1.5
   5,10-Methylenetetrahydrofolate + Nicotinamide adenine dinucleotide phosphate ⇌ 5,10-Methenyltetrahydrofolate + Nicotinamide adenine dinucleotide phosphate - reduced  (cytosol)
   Genes: BAE69_RS19580 and BAE69_RS19580

13. aminomethyltransferase
   5-formyltetrahydrofolate(2-) + proton ⇌ Water + 5,10-Methenyltetrahydrofolate  (cytosol)
   Genes: WP_000173474.1 or BAE69_RS05770 or WP_001028614.1

14. Methenyltetrahydrofolate Cyclohydrolase, EC 3.5.4.9
   Water + 5,10-Methenyltetrahydrofolate ⇌ 10-Formyltetrahydrofolate + proton  (cytosol)
   Genes: BAE69_RS19580 and BAE69_RS19580

15. Folylpolyglutamate Synthetase (10Fthf), EC 6.3.2.17
   10-Formyltetrahydrofolate + ATP + 4 L-glutamate → 10-formyltetrahydrofolate-[Glu](5) + ADP + 3 Water + proton + hydrogenphosphate  (cytosol)
   Genes: BAE69_RS04735 and BAE69_RS04735

16. formyltetrahydrofolate deformylase, EC 3.5.1.10
   10-Formyltetrahydrofolate + Water → Formate + proton + 5,6,7,8-Tetrahydrofolate  (cytosol)
   Genes: BAE69_RS24190 or WP_000555849.1

17. rxn03005
   N2-Formyl-N1-(5-phospho-D-ribosyl)glycinamide + 2 proton + 5,6,7,8-Tetrahydrofolate ⇌ N1-(5-Phospho-D-ribosyl)glycinamide + Water + 5,10-Methenyltetrahydrofolate  (cytosol)
   Genes: WP_001028614.1 or WP_000173474.1 or BAE69_RS05770

18. dihydropteroate synthase, EC 2.5.1.15
   2-Amino-4-hydroxy-6-hydroxymethyl-7,8-dihydropteridine diphosphate + 4-Aminobenzoate → Dihydropteroate + Diphosphate  (cytosol)
   Genes: 1240763.3.1941.peg or 1240763.3.2469.peg

19. alkaline phosphatase (Dihydroneopterin), EC 3.1.3.1
   7,8-dihydroneopterin 3-triphosphate(4-) + 3 Water → Dihydroneopterin + 2 proton + 3 hydrogenphosphate  (cytosol)
   Genes: BAE69_RS18830 or WP_001351506.1

20. dihydroneopterin aldolase, EC 4.1.2.25
   Dihydroneopterin → 2-Amino-4-hydroxy-6-hydroxymethyl-7,8-dihydropteridine + glycolaldehyde  (cytosol)
   Genes: 1240763.3.1816_7.peg

21. 2-amino-4-hydroxy-6-hydroxymethyldihydropteridine diphosphokinase, EC 2.7.6.3
   2-Amino-4-hydroxy-6-hydroxymethyl-7,8-dihydropteridine + ATP → 2-Amino-4-hydroxy-6-hydroxymethyl-7,8-dihydropteridine diphosphate + AMP + proton  (cytosol)
   Genes: 1240763.3.3508.peg

22. Meso-diaminopimelate D-dehydrogenase, EC 1.4.1.16
   meso-2,6-Diaminoheptanedioate + Water + Nicotinamide adenine dinucleotide phosphate ⇌ proton + L-2-Amino-6-oxopimelate + Nicotinamide adenine dinucleotide phosphate - reduced + Ammonium  (cytosol)
   Genes: 1240763.3.1476.peg

23. Dihydroneopterin triphosphate pyrophosphatase, EC 3.6.1.-
   7,8-dihydroneopterin 3-triphosphate(4-) + Water → Dihydroneopterin monophosphate + proton + Diphosphate  (cytosol)

24. Dihydroneopterin monophosphate dephosphorylase, EC 3.6.1.-
   Dihydroneopterin monophosphate + Water → Dihydroneopterin + hydrogenphosphate  (cytosol)

25. 5-Formethyltetrahydrofolate Cyclo-Ligase, EC 6.3.3.2
   5-formyltetrahydrofolate(2-) + ATP → ADP + 5,10-Methenyltetrahydrofolate + hydrogenphosphate  (cytosol)
   Genes: WP_000192748.1 or BAE69_RS07855

26. GTP 7, 8-8, 9-Dihydrolase, EC 3.5.4.16
   GTP + Water → Formamidopyrimidine nucleoside triphosphate  (cytosol)
   Genes: BAE69_RS03945 or (WP_001065695.1 or BAE69_RS12655)

27. Formamidopyrimidine Nucleoside Triphosphate 7, 8-8, 9-Dihydrolase, EC 3.5.4.16
   Formamidopyrimidine nucleoside triphosphate + Water → 2,5-Diaminopyrimidine nucleoside triphosphate + Formate + proton  (cytosol)
   Genes: BAE69_RS03945 or (BAE69_RS12655 or WP_001065695.1)

28. GTP 7, 8-8, 9-Dihydrolase, EC 3.5.4.16
   2,5-Diaminopyrimidine nucleoside triphosphate → 2,5-Diamino-6-(5-triphosphoryl-3,4-trihydroxy-2-oxopentyl)- amino-4-oxopyrimidine  (cytosol)
   Genes: BAE69_RS03945 or (WP_001065695.1 or BAE69_RS12655)

29. 2-Amino-4-Hydroxy-6- (Erythro-1, 2, 3-Trihydroxypropyl) Dihydropteridine Triphosphate 7, 8-8, 9-Dihydrolase, EC 3.5.4.16
   7,8-dihydroneopterin 3-triphosphate(4-) + Water → 2,5-Diamino-6-(5-triphosphoryl-3,4-trihydroxy-2-oxopentyl)- amino-4-oxopyrimidine  (cytosol)
   Genes: BAE69_RS03945 or (BAE69_RS12655 or WP_001065695.1)

Subsystem: Folate metabolism